Naphthalene degradation in Geobacter sulfurreducens (strain ATCC 51573 / DSM 12127 / PCA)
Subsystem of Path2Models BMID000000140562, a genome-scale metabolic model of Geobacter sulfurreducens (strain ATCC 51573 / DSM 12127 / PCA). It holds 6 reactions and 2 genes.
The model assigns no subsystems; reactions are grouped by the KEGG pathway of their KEGG reaction, so a group may be only a fragment of its pathway. Arrows are two-way because the pipeline did not curate directions.

reaction | equation | compartment | EC | gene rule | PMID
R06914 | H2O + 3-methylsalicylaldehyde + NAD(+) ⇌ H(+) + H(+) + NADH(2-) + 3-methylsalicylate | intracellular | 1.2.1.- | GSU1108 | -
1-hydroxymethylnaphthalene:NAD+ oxidoreductase | H(+) + NADH(2-) + 1-naphthaldehyde ⇌ (1-naphthyl)methanol + NAD(+) | intracellular | 1.1.1.1 | GSU0573 | -
(2-naphthyl)methanol:NAD+ oxidoreductase | H(+) + NADH(2-) + 2-naphthaldehyde ⇌ (2-naphthyl)methanol + NAD(+) | intracellular | 1.1.1.1, 1.1.1.90 | GSU0573 | -
R06928 | H2O + 2-naphthaldehyde + NAD(+) ⇌ H(+) + H(+) + NADH(2-) + 2-naphthoate | intracellular | 1.2.1.- | GSU1108 | -
R06935 | H2O + 4-hydroxymethylsalicylaldehyde + NAD(+) ⇌ H(+) + H(+) + NADH(2-) + 4-Hydroxymethylsalicylate | intracellular | 1.2.1.- | GSU1108 | -
R06918 | H2O + 1-naphthaldehyde + NAD(+) ⇌ H(+) + H(+) + NADH(2-) + 1-naphthoate | intracellular | 1.2.1.- | GSU1108 | -